One subsystem of ecoli_k12_genome (kshitijtandon/fisabio-gapseq-workshop), a genome-scale metabolic model of an organism or community that the file does not name: 22 reactions and 7 genes.

- NAD + Ethanol <=> H+ + NADH + Acetaldehyde in the cytosol. Ethanol:NAD+ oxidoreductase (EC 1.1.1.1), encoded by NP_415757.1.
- NAD + CoA + Acetaldehyde <=> H+ + NADH + Acetyl-CoA in the cytosol. acetaldehyde:NAD+ oxidoreductase (CoA-acetylating) (EC 1.2.1.10), encoded by NP_414885.1 or NP_416950.1.
- H+ + CO2 + Acetyl-CoA + 2 Reducedferredoxin <=> Pyruvate + CoA + 2 Oxidizedferredoxin in the cytosol. pyruvate ferredoxin oxidoreductase (EC 1.2.7.1), no gene assigned.
- 2 H+ + Pyruvate + CoA + FMN => CO2 + Acetyl-CoA + FMNH2 in the cytosol. PDH2 (EC 1.2.7.1, 1.2.7.2), no gene assigned.
- CoA + 2-Oxobutyrate + 2 Oxidizedferredoxin => H+ + CO2 + Propionyl-CoA + 2 Reducedferredoxin in the cytosol. 2-oxobutanoate:ferredoxin 2-oxidoreductase (CoA-propionylating) (EC 1.2.7.1, 1.2.7.2), no gene assigned.
- NAD + Glycerol <=> H+ + NADH + D-Glyceraldehyde in the cytosol. Glycerol:NAD+ oxidoreductase (EC 1.1.1.1), encoded by NP_415757.1 or NP_417485.4.
- NAD + CoA + Butanal <=> H+ + NADH + Butyryl-CoA in the cytosol. butanal:NAD+ oxidoreductase (CoA-acylating) (EC 1.2.1.57), encoded by NP_414885.1 or NP_415757.1 or NP_416950.1.
- NAD + Retinol <=> H+ + NADH + Retinal in the cytosol. Retinol:NAD+ oxidoreductase (EC 1.1.1.1), encoded by NP_415757.1.
- H+ + NADH + Propanal <=> NAD + Optal in the cytosol. Propane-1,3-diol:NAD+ 1-oxidoreductase (EC 1.1.1.1), encoded by NP_415757.1 or NP_416948.4 or NP_417279.2 or YP_026233.1.
- NAD + 2-phenylethanol <=> H+ + NADH + alpha-Tolualdehyde in the cytosol. Phenylethylalcohol:NAD+ oxidoreductase (EC 1.1.1.1), encoded by NP_415757.1.
- NAD + Tyrosol <=> H+ + NADH + 4-Hydroxyphenylacetaldehyde in the cytosol. 4-Hydroxyphenylethanol:NAD+ oxidoreductase (EC 1.1.1.1), encoded by NP_415757.1.
- NAD + 5beta-Cholestane-3alpha,7alpha,26-triol <=> H+ + NADH + 3alpha,7alpha-Dihydroxy-5beta-cholestan-26-al in the cytosol. rxn03282 (EC 1.1.1.1), encoded by NP_415757.1.
- NAD + 3,4-Dihydroxyphenylethyleneglycol <=> H+ + NADH + 3,4-Dihydroxymandelaldehyde in the cytosol. 3,4-Dihydroxyphenylethyleneglycol:NAD+ oxidoreductase (EC 1.1.1.1), encoded by NP_415757.1.
- NAD + Isoamyl alcohol <=> H+ + NADH + 3-Methylbutanal in the cytosol. 3-Methylbutanol:NAD(P) oxidoreductase (EC 1.1.1.1), encoded by NP_415757.1.
- NAD + 1-Naphthalenemethanol <=> H+ + NADH + 1-Naphthaldehyde in the cytosol. 1-hydroxymethylnaphthalene:NAD+ oxidoreductase (EC 1.1.1.1), encoded by NP_415757.1.
- NAD + (2-Naphthyl)methanol <=> H+ + NADH + 2-Naphthaldehyde in the cytosol. (2-naphthyl)methanol:NAD+ oxidoreductase (EC 1.1.1.1), encoded by NP_415757.1.
- H+ + NADH + Chloral hydrate => H2O + NAD + Trichloroethanol in the cytosol. Trichloroethanol:NAD+ oxidoreductase (EC 1.1.1.1), encoded by NP_415757.1.
- H+ + NADH + Aldophosphamide <=> NAD + Alcophosphamide in the cytosol. alcophosphamide:NAD+ oxidoreductase (EC 1.1.1.1), encoded by NP_415757.1.
- NAD + 2-Phenyl-1,3-propanediol monocarbamate <=> H+ + NADH + 3-Carbamoyl-2-phenylpropionaldehyde in the cytosol. 2-phenyl-1,3-propanediol monocarbamate:NAD+ oxidoreductase (EC 1.1.1.1), encoded by NP_415757.1.
- NAD + 4-Hydroxy-5-phenyltetrahydro-1,3-oxazin-2-one <=> H+ + NADH + 5-Phenyl-1,3-oxazinane-2,4-dione in the cytosol. 4-hydroxy-5-phenyltetrahydro-1,3-oxazin-2-one:NAD+ oxidoreductase (EC 1.1.1.1), encoded by NP_415757.1.
- NAD + trans-3-Chloro-2-propene-1-ol <=> H+ + NADH + 3-Chloroallyl aldehyde in the cytosol. trans-3-Chloro-2-propene-1-ol:NAD+ oxidoreductase (EC 1.1.1.1), encoded by NP_415757.1.
- NAD + cis-3-Chloro-2-propene-1-ol <=> H+ + NADH + cis-3-Chloroallyl aldehyde in the cytosol. cis-3-Chloro-2-propene-1-ol:NAD+ oxidoreductase (EC 1.1.1.1), encoded by NP_415757.1.

Subsystem: pyruvate fermentation to ethanol III